CoA synthesis in Escherichia coli KTE50
Subsystem of AGORA2 Escherichia coli KTE50, a genome-scale metabolic model of Escherichia coli KTE50, version 2.01. It holds 13 reactions and 11 genes.

1. ATP:Pantothenate 4-Phosphotransferase, EC 2.7.1.33
   ATP + pantetheine ⇌ ADP + H+ + Pantetheine 4-phosphate  (cytosol)
   Genes: 1182657.3.1172_7.peg

2. Phosphopantetheine Adenylyltransferase (Ec 2.7.7.3)
   ATP + H+ + Pantetheine 4-phosphate → Dephospho-CoA + Diphosphate  (cytosol)
   Genes: 1182657.3.818_15.peg

3. Dephospho Coenzyme A Kinase, EC 2.7.1.24
   ATP + Dephospho-CoA → ADP + CoA + H+  (cytosol)
   Genes: 1182657.3.1762_12.peg

4. 2 dehydropantoate formaldehyde lyase 3 methyl 2 oxobutanoate forming
   2-Dehydropantoate ⇌ 3-methyl-2-oxobutanoate + formaldehyde  (cytosol)
   Genes: A1S9_RS17155

5. 3-methyl-2-oxobutanoate hydroxymethyltransferase, EC 2.1.2.11
   3-methyl-2-oxobutanoate + H2O + 5,10-Methylenetetrahydrofolate → 2-Dehydropantoate + 5,6,7,8-Tetrahydrofolate  (cytosol)
   Genes: 1182657.3.1794.peg

6. 2-dehydropantoate 2-reductase, EC 1.1.1.169
   2-Dehydropantoate + H+ + NADPH → NADP+ + (R)-Pantoate  (cytosol)
   Genes: 1182657.3.2088.peg

7. pantothenate synthase, EC 6.3.2.1
   beta-alanine + ATP + (R)-Pantoate → AMP + H+ + (R)-Pantothenate + Diphosphate  (cytosol)
   Genes: 1182657.3.1793.peg

8. Pantothenate Kinase, EC 2.7.1.33
   ATP + (R)-Pantothenate → D-4-Phosphopantothenate + ADP + H+  (cytosol)
   Genes: 1182657.3.1172_7.peg

9. Phosphopantothenate-Cysteine Ligase, EC 6.3.2.-, 6.3.2.5
   D-4-Phosphopantothenate + ATP + L-cysteine → N-((R)-4-Phosphopantothenoyl)-L-cysteine + AMP + H+ + Diphosphate  (cytosol)
   Genes: A1S9_RS19045

10. Phosphopantothenoylcysteine Decarboxylase, EC 4.1.1.36
   N-((R)-4-Phosphopantothenoyl)-L-cysteine + H+ → CO2 + Pantetheine 4-phosphate  (cytosol)
   Genes: 1182657.3.823.peg

11. (R)-4-Phosphopantothenate:L-Cysteine Ligase Ec:6.3.2.5
   D-4-Phosphopantothenate + CTP + L-cysteine → N-((R)-4-Phosphopantothenoyl)-L-cysteine + CMP + H+ + Diphosphate  (cytosol)
   Genes: 1182657.3.823.peg

12. acyl-carrier protein synthase, EC 2.7.8.7
   apoprotein + CoA → acyl carrier protein + H+ + adenosine 3,5-bismonophosphate(4-)  (cytosol)
   Genes: A1S9_RS02000

13. [acyl-carrier-protein] phosphodiesterase, EC 3.1.4.14
   acyl carrier protein + H2O → apoprotein + H+ + Pantetheine 4-phosphate  (cytosol)
   Genes: A1S9_RS13160